# De Novo Triacylglycerol Biosynthesis TG(16:0/18:3(6Z,9Z,12Z)/22:5(7Z,10Z,13Z,16Z,19Z)) (SMP0017994, PW018869)

Organism: Homo sapiens
Category: Metabolite Pathway / Metabolic

## Summary
A triglyceride (TG, triacylglycerol, TAG, or triacylglyceride) is an ester derived from glycerol and three fatty acids. Triglycerides are the main constituents of body fat in humans and other animals, as well as vegetable fat. They are also present in the blood to enable the bidirectional transference of adipose fat and blood glucose from the liver, and are a major component of human skin oils. (Wikipedia) De novo biosynthesis of triglycerides is also known as the phosphatidic acid pathway, and it is mainly associated with the liver and adipose tissue. All membrane-localized enzymes are coloured dark green in the image. First, dihydroxyacetone phosphate (or glycerone phosphate) from glycolysis is used by the cytosolic enzyme glycerol-3-phosphate dehydrogenase [NAD(+)] to synthesize sn-glycerol 3-phosphate. Second, the mitochondrial outer membrane enzyme glycerol-3-phosphate acyltransferase esterifies an acyl-group to the sn-1 position of sn-glycerol 3-phosphate to form 1-acyl-sn-glycerol 3-phosphate (lysophosphatidic acid or LPA). The next three steps are localized to the endoplasmic reticulum membrane. The enzyme 1-acyl-sn-glycerol-3-phosphate acyltransferase converts LPA into phosphatidic acid (1,2-diacyl-sn-glycerol 3-phosphate) by esterifying an acyl-group to the sn-2 position of the glycerol backbone. Next, magnesium-dependent phosphatidate phosphatase catalyzes the conversion of phosphatidic acid into diacylglycerol. Last, the enzyme diacylglycerol O-acyltransferase synthesizes triacylglycerol from diacylglycerol and a fatty acyl-CoA.

## Reactions and transport
1. NADH + Dihydroxyacetone phosphate + Hydrogen Ion => NAD + Glycerol 3-phosphate; catalysed by Glycerol-3-phosphate dehydrogenase [NAD(+)], cytoplasmic (GPD1)
2. Palmityl-CoA + Glycerol 3-phosphate => Coenzyme A + LPA(16:0/0:0); catalysed by Glycerol-3-phosphate acyltransferase 1, mitochondrial (GPAM)
3. LPA(16:0/0:0) + gamma-Linolenoyl-CoA => Coenzyme A + PA(16:0/18:3(6Z,9Z,12Z)); catalysed by 1-acyl-sn-glycerol-3-phosphate acyltransferase alpha (AGPAT1)
4. PA(16:0/18:3(6Z,9Z,12Z)) + Water => DG(16:0/18:3(6Z,9Z,12Z)/0:0) + Phosphate; catalysed by Phosphatidate phosphatase LPIN1 (LPIN1)
5. Clupanodonoyl-CoA + DG(16:0/18:3(6Z,9Z,12Z)/0:0) => Coenzyme A + TG(16:0/18:3(6Z,9Z,12Z)/22:5(7Z,10Z,13Z,16Z,19Z)); catalysed by Diacylglycerol O-acyltransferase 1 (DGAT1)

## Linked pathways
Glycolysis via Dihydroxyacetone phosphate

## Proteins
Glycerol-3-phosphate acyltransferase 1, mitochondrial (GPAM, Q9HCL2); Glycerol-3-phosphate dehydrogenase [NAD(+)], cytoplasmic (GPD1, P21695); 1-acyl-sn-glycerol-3-phosphate acyltransferase alpha (AGPAT1, Q99943); Diacylglycerol O-acyltransferase 1 (DGAT1, O75907); Phosphatidate phosphatase LPIN1 (LPIN1, Q14693)

## Metabolites
Clupanodonoyl-CoA; Coenzyme A; DG(16:0/18:3(6Z,9Z,12Z)/0:0); Dihydroxyacetone phosphate; Glycerol 3-phosphate; Hydrogen Ion; LPA(16:0/0:0); NAD; NADH; PA(16:0/18:3(6Z,9Z,12Z)); Palmityl-CoA; Phosphate; TG(16:0/18:3(6Z,9Z,12Z)/22:5(7Z,10Z,13Z,16Z,19Z)); Water; gamma-Linolenoyl-CoA

## References
PMID 18238778, PMID 21873652, PMID 16214399, PMID 8944226, PMID 24549054, PMID 7772607, PMID 14702039, PMID 17974005